Path2Models BMID000000142520: Arginine and proline metabolism
Organism: Mycoplasma gallisepticum (strain R(high / passage 156))
2 reactions and 2 genes.
The model assigns no subsystems; reactions are grouped by the KEGG pathway of their KEGG reaction, so a group may be only a fragment of its pathway. Arrows are two-way because the pipeline did not curate directions.

reaction | equation | compartment | EC | gene rule | PMID
L-Arginine iminohydrolase | H2O + L-argininium(1+) ⇌ NH4(+) + L-citrulline zwitterion | intracellular | 3.5.3.15, 3.5.3.6 | MGAH_0105 or MGAH_1220 | -
L-Arginine,NADPH:oxygen oxidoreductase (nitric-oxide-forming) | 4 H2O + 2 L-citrulline zwitterion + 2 nitric oxide + 3 NADP(+) ⇌ H(+) + 4 dioxygen + 3 NADPH + 2 L-argininium(1+) | intracellular | 1.14.13.165, 1.14.13.39 | MGAH_0105 or MGAH_1220 | -

Genes: MGAH_0105, MGAH_1220